One subsystem of Path2Models BMID000000141861, a genome-scale metabolic model of Mycoplasma mobile (strain ATCC 43663 / 163K / NCTC 11711): 3 reactions and 3 genes.
The model assigns no subsystems; reactions are grouped by the KEGG pathway of their KEGG reaction, so a group may be only a fragment of its pathway. Arrows are two-way because the pipeline did not curate directions.

1. ATP:propanoate phosphotransferase, EC 2.7.2.1, 2.7.2.15
   ATP + propionate <=> propanoyl phosphate + ADP  (intracellular)
   Genes: MMOB1690

2. propanoyl-CoA:phosphate propanoyltransferase, EC 2.3.1.8, 2.3.1.n10
   CoA + propanoyl phosphate <=> propionyl-CoA(4-) + phosphate  (intracellular)
   Genes: MMOB1680

3. 2-Hydroxybutyrate:NAD+ oxidoreductase, EC 1.1.1.27
   H(+) + NADH(2-) + 2-oxobutanoate <=> 2-hydroxybutyrate + NAD(+)  (intracellular)
   Genes: MMOB0410

Subsystem: Propanoate metabolism